# Cardiolipin Biosynthesis CL(i-13:0/16:0/i-19:0/i-21:0) (SMP0315548)

Organism: Mus musculus
Category: Metabolite Pathway / Metabolic

## Description
Cardiolipin (CL) is an important component of the inner mitochondrial membrane where it constitutes about 20% of the total lipid composition. It is essential for the optimal function of numerous enzymes that are involved in mitochondrial energy metabolism (Wikipedia). Cardiolipin biosynthesis occurs mainly in the mitochondria, but there also exists an alternative synthesis route for CDP-diacylglycerol that takes place in the endoplasmic reticulum. This second route may supplement this pathway. All membrane-localized enzymes are coloured dark green in the image. First, dihydroxyacetone phosphate (or glycerone phosphate) from glycolysis is used by the cytosolic enzyme glycerol-3-phosphate dehydrogenase [NAD(+)] to synthesize sn-glycerol 3-phosphate. Second, the mitochondrial outer membrane enzyme glycerol-3-phosphate acyltransferase esterifies an acyl-group to the sn-1 position of sn-glycerol 3-phosphate to form 1-acyl-sn-glycerol 3-phosphate (lysophosphatidic acid or LPA). Third, the enzyme 1-acyl-sn-glycerol-3-phosphate acyltransferase converts LPA into phosphatidic acid (PA or 1,2-diacyl-sn-glycerol 3-phosphate) by esterifying an acyl-group to the sn-2 position of the glycerol backbone. PA is then transferred to the inner mitochondrial membrane to continue cardiolipin synthesis. Fourth, magnesium-dependent phosphatidate cytidylyltransferase catalyzes the conversion of PA into CDP-diacylglycerol. Fifth, CDP-diacylglycerol--glycerol-3-phosphate 3-phosphatidyltransferase synthesizes phosphatidylglycerophosphate (PGP). Sixth, phosphatidylglycerophosphatase and protein-tyrosine phosphatase dephosphorylates PGP to form phosphatidylglycerol (PG). Last, cardiolipin synthase catalyzes the synthesis of cardiolipin by transferring a phosphatidyl group from a second CDP-diacylglycerol to PG. It requires a divalent metal cation cofactor.

## References
PMID 3027100, PMID 3755721, PMID 3015943, PMID 1721057, PMID 16682971, PMID 16141072